D-Glutamine and D-glutamate metabolism in Ligilactobacillus salivarius
Subsystem of Lactobacillus salivarius strain ZLS006 (Tjmoutinho/Lactobacillus), a genome-scale metabolic model of Ligilactobacillus salivarius. It holds 3 reactions and 3 genes.
The model file names no subsystems; reactions are grouped by the subsystem or pathway that their identifiers have in BiGG, VMH, KEGG or MetaCyc, so a group may be only a fragment of its pathway.

- L-Glutamate <=> D-Glutamate in the cytosol. glutamate racemase (EC 5.1.1.3), encoded by 1624__SBML_DOTOSBML_DOT__peg_._954 or 1624__SBML_DOTOSBML_DOT__peg_._933.
- ATP + D-Glutamate + UDP-N-acetylmuramoyl-L-alanine => ADP + Phosphate + H+ + UDP-N-acetylmuramoyl-L-alanyl-D-glutamate in the cytosol. UDP-N-acetylmuramoyl-L-alanine:D-glutamate ligase(ADP-forming) (EC 6.3.2.9), encoded by 1624__SBML_DOTOSBML_DOT__peg_._765.
- ATP + L-Alanine + UDP-MurNAc => ADP + Phosphate + H+ + UDP-N-acetylmuramoyl-L-alanine in the cytosol. UDP-N-acetylmuramate:L-alanine ligase (ADP-forming) (EC 6.3.2.8), no gene assigned.